One subsystem of EMBL GEMs Alkaliphilus transvaalensis ATCC 700919, a genome-scale metabolic model of Alkaliphilus transvaalensis ATCC 700919: 68 reactions and 65 genes.
The model file names no subsystems; reactions are grouped by the subsystem or pathway that their identifiers have in BiGG, VMH, KEGG or MetaCyc, so a group may be only a fragment of its pathway.

1. S-Propane-1,2-diol facilitated transport
   (S)-Propane-1,2-diol [extracellular space] ⇌ (S)-Propane-1,2-diol [cytosol]
   Genes: WP_051569409.1

2. Arbutin 6-phosphate glucohydrolase, EC 3.2.1.86
   Arbutin 6-phosphate + H2O → D-Glucose 6-phosphate + Hydroquinone  (cytosol)
   Genes: WP_026478685.1

3. Phosphoglucomutase, EC 5.4.2.5
   D-Glucose 1-phosphate ⇌ D-Glucose 6-phosphate  (cytosol)
   Genes: WP_026476493.1 or WP_026478337.1 or WP_051569281.1

4. Acetyl-CoA:acetoacetyl-CoA transferase, EC 2.8.3.8
   Acetoacetate + Acetyl-CoA → Acetoacetyl-CoA + Acetate  (cytosol)
   Genes: WP_026477192.1 and WP_026477193.1

5. Alcohol dehydrogenase (methanol), EC 1.1.1.244
   Methanol + NAD+ ⇌ Formaldehyde + H+ + NADH  (cytosol)

6. Alcohol dehydrogenase (glycerol), EC 1.1.1.72
   D-Glyceraldehyde + H+ + NADH ⇌ Glycerol + NAD+  (cytosol)
   Genes: WP_026476482.1

7. Glycerol kinase, EC 2.7.1.30
   ATP + Glycerol → ADP + Glycerol 3-phosphate + H+  (cytosol)
   Genes: WP_026478824.1

8. Glycerol-3-phosphate dehydrogenase (NADP), EC 1.1.1.94
   Glycerol 3-phosphate + NADP+ ⇌ Dihydroxyacetone phosphate + H+ + NADPH  (cytosol)
   Genes: WP_026476395.1

9. Tagatose-bisphosphate aldolase, EC 4.1.2.40
   D-Tagatose 1,6-biphosphate ⇌ Dihydroxyacetone phosphate + Glyceraldehyde 3-phosphate  (cytosol)

10. Alcohol dehydrogenase (butanol), EC 1.1.1, 1.1.1.-
   NAD+ + Butanol ⇌ Butanal + H+ + NADH  (cytosol)
   Genes: WP_026476482.1

11. Altronate hydrolase, EC 4.2.1.7
   D-Altronate → 2-Dehydro-3-deoxy-D-gluconate + H2O  (cytosol)
   Genes: WP_026478431.1

12. 2-dehydro-3-deoxygluconokinase, EC 2.7.1.45
   2-Dehydro-3-deoxy-D-gluconate + ATP → 2-Dehydro-3-deoxy-D-gluconate 6-phosphate + ADP + H+  (cytosol)
   Genes: WP_026478426.1 or WP_026478427.1

13. N-acetyl-D-mannosamine kinase, EC 2.7.1.60
   N-Acetyl-D-mannosamine + ATP → N-Acetyl-D-mannosamine 6-phosphate + ADP + H+  (cytosol)
   Genes: WP_026476683.1

14. N-acetylmannosamine 6-phosphate epimerase, EC 5.1.3.9
   N-Acetyl-D-mannosamine 6-phosphate ⇌ N-Acetyl-D-glucosamine 6-phosphate  (cytosol)

15. N-acetylglucosamine-6-phosphate deacetylase, EC 3.5.1.25
   N-Acetyl-D-glucosamine 6-phosphate + H2O → Acetate + D-Glucosamine 6-phosphate  (cytosol)
   Genes: WP_026478682.1

16. Glucosamine-6-phosphate deaminase, EC 3.5.99.6
   D-Glucosamine 6-phosphate + H2O → D-Fructose 6-phosphate + Ammonium  (cytosol)
   Genes: WP_026478681.1

17. L-fucose isomerase, EC 5.3.1.3
   D Arabinose ⇌ D-Ribulose  (cytosol)
   Genes: WP_034328451.1

18. L-arabinose isomerase, EC 5.3.1.4
   L-Arabinose ⇌ L-Ribulose  (cytosol)

19. L-ribulokinase (L-ribulose), EC 2.7.1.16
   ATP + L-Ribulose → ADP + H+ + L-Ribulose 5-phosphate  (cytosol)

20. L-ribulose-phosphate 4-epimerase, EC 5.1.3.4
   L-Ribulose 5-phosphate ⇌ D-Xylulose 5-phosphate  (cytosol)
   Genes: WP_034328032.1

21. Arginine deiminase, EC 3.5.3.6
   L-Arginine + H2O → L-Citrulline + Ammonium  (cytosol)
   Genes: WP_026476167.1 or WP_034327942.1

22. 6-phospho-beta-glucosidase
   H2O + 6pgg c → D-Glucose 6-phosphate + D-Glucose  (cytosol)
   Genes: WP_026478685.1

23. Acetyl-CoA:butyrate-CoA transferase, EC 2.8.3.8
   Acetyl-CoA + Butyrate (n-C4:0) → Acetate + Butanoyl-CoA  (cytosol)
   Genes: WP_026477192.1 and WP_026477193.1

24. 3,5-cyclic-nucleotide phosphodiesterase
   H2O + Cyclic diguanosine monophosphate → H+ + 5-Phosphoguanylyl(3->5)guanosine  (cytosol)
   Genes: WP_026476532.1 or WP_026477420.1 or WP_051569163.1 or WP_051569367.1 or WP_051569416.1 or WP_084281134.1 or WP_084281433.1 or WP_084281435.1 or WP_084281451.1 or WP_084281512.1

25. Formyl-CoA Transferase, EC 2.8.3.16
   Formyl-CoA + Oxalate ⇌ Formate + Oxalyl-CoA  (cytosol)
   Genes: WP_026477876.1

26. Fructose-1-phosphate kinase, EC 2.7.1.56
   ATP + D-Fructose 1-phosphate → ADP + D-Fructose 1,6-bisphosphate + H+  (cytosol)
   Genes: WP_026477763.1

27. Galactitol-1-phosphate dehydrogenase, EC 1.1.1.251, 1.1.1.
   Galactitol 1-phosphate + NAD+ ⇌ H+ + NADH + D-Tagatose 6-phosphate  (cytosol)

28. Phosphofructokinase, EC 2.7.1.56
   ATP + D-Tagatose 6-phosphate → ADP + H+ + D-Tagatose 1,6-biphosphate  (cytosol)
   Genes: WP_026476725.1

29. Glucuronate isomerase (D-glucuronate), EC 5.3.1.12
   D-Glucuronate ⇌ D-Fructuronate  (cytosol)
   Genes: WP_026476524.1

30. Mannonate oxidoreductase, EC 1.1.1.57
   D-Mannonate + NAD+ ⇌ D-Fructuronate + H+ + NADH  (cytosol)
   Genes: WP_026477348.1

31. Glucuronate isomerase (D-galacturonate), EC 5.3.1.12
   D-Galacturonate ⇌ D-Tagaturonate  (cytosol)
   Genes: WP_026476524.1

32. Tagaturonate reductase, EC 1.1.1.58
   D-Altronate + NAD+ ⇌ H+ + NADH + D-Tagaturonate  (cytosol)
   Genes: WP_026478430.1

33. Hydroxypyruvate reductase (NADH), EC 1.1.1.81
   H+ + Hydroxypyruvate + NADH → (R)-Glycerate + NAD+  (cytosol)
   Genes: WP_026477390.1

34. Acetyl-CoA:hexanoate-CoA transferase, EC 2.8.3.8
   Acetyl-CoA + Hexanoate (n-C6:0) → Acetate + Hexanoyl-CoA (n-C6:0CoA)  (cytosol)
   Genes: WP_026477192.1 and WP_026477193.1

35. Ketoinositol reductase
   Myo-Inositol + NADP+ ⇌ H+ + NADPH + 2-Inosose  (cytosol)

36. B-galactosidase, EC 3.2.1.23
   H2O + Lactose → D-Galactose + D-Glucose  (cytosol)

37. Galactokinase, EC 2.7.1.6
   ATP + D-Galactose ⇌ ADP + Alpha-D-Galactose 1-phosphate + H+  (cytosol)
   Genes: WP_026476652.1

38. D-mannonate hydrolyase, EC 4.2.1.8
   D-Mannonate → 2-Dehydro-3-deoxy-D-gluconate + H2O  (cytosol)
   Genes: WP_026477347.1

39. 2-Oxobutanoate formate lyase, EC 2.3.1.54
   2-Oxobutanoate + CoA → Formate + Propanoyl-CoA  (cytosol)
   Genes: WP_026477994.1 and WP_034328495.1

40. Pyruvate synthase
   2-Oxobutanoate + CoA + Ferredoxin (oxidized form 4:2) ⇌ CO2 + H+ + Propanoyl-CoA + Ferredoxin (reduced form 4:2)  (cytosol)
   Genes: WP_026476490.1 and WP_026476491.1 and WP_026478472.1 and WP_026478475.1

41. 4-methyl-2-oxopentaoate dehydrogenase (ferredoxin)
   4-Methyl-2-oxopentanoate + CoA + Ferredoxin (oxidized form 4:2) ⇌ CO2 + H+ + Isovaleryl-CoA + Ferredoxin (reduced form 4:2)  (cytosol)
   Genes: WP_026476490.1 and WP_026476491.1 and WP_026478472.1 and WP_026478475.1

42. 3-methyl-2-oxobutanoate dehydrogenase (ferredoxin)
   3-Methyl-2-oxobutanoate + CoA + Ferredoxin (oxidized form 4:2) ⇌ CO2 + H+ + Isobutyryl-CoA + Ferredoxin (reduced form 4:2)  (cytosol)
   Genes: WP_026476490.1 and WP_026476491.1 and WP_026478472.1 and WP_026478475.1

43. 3-methyl-2-oxopentanoate dehydrogenase (ferredoxin)
   (S)-3-Methyl-2-oxopentanoate + CoA + Ferredoxin (oxidized form 4:2) ⇌ CO2 + H+ + 2-Methylbutanoyl-CoA + Ferredoxin (reduced form 4:2)  (cytosol)
   Genes: WP_026476490.1 and WP_026476491.1 and WP_026478472.1 and WP_026478475.1

44. 3-oxoacid CoA-transferase (Succinyl-CoA: 3-methylbutanoate)
   Succinyl-CoA + 3-Methylbutanoic acid ⇌ Succinate + Isovaleryl-CoA  (cytosol)
   Genes: WP_026476464.1

45. Propanoyl-CoA: succinate CoA-transferase, EC 2.8.3.1
   Propanoyl-CoA + Succinate → Propionate (n-C3:0) + Succinyl-CoA  (cytosol)
   Genes: WP_034327951.1

46. Acetate-CoA ligase (ADP-forming), EC 6.2.1.13
   ATP + CoA + Propionate (n-C3:0) → ADP + Phosphate + Propanoyl-CoA  (cytosol)

47. Phosphate acetyltransferase, EC 2.3.1.8
   Phosphate + Propanoyl-CoA → CoA + Propanoyl phosphate  (cytosol)

48. Propionate kinase, EC 2.7.2.15
   ADP + Propanoyl phosphate ⇌ ATP + Propionate (n-C3:0)  (cytosol)
   Genes: WP_026475961.1

49. Methylmalonyl-CoA mutase, EC 5.4.99.2
   Succinyl-CoA → (R)-Methylmalonyl-CoA  (cytosol)
   Genes: WP_026476984.1 and WP_026476985.1

50. Methylmalonyl-CoA epimerase, EC 5.1.99.1
   (R)-Methylmalonyl-CoA ⇌ (S)-Methylmalonyl-CoA  (cytosol)
   Genes: WP_034327959.1

51. Phenylacetate-CoA ligase, EC 6.2.1.30
   ATP + CoA + Phenylacetic acid → AMP + Phenylacetyl-CoA + Diphosphate  (cytosol)

52. Phosphoglycolate phosphatase, EC 3.1.3.18
   2-Phosphoglycolate + H2O → Glycolate + Phosphate  (cytosol)
   Genes: WP_026476974.1 or WP_026478439.1 or WP_051569281.1 or WP_084281235.1

53. Phosphomannomutase, EC 5.4.2.8
   D-Mannose 1-phosphate ⇌ D-Mannose 6-phosphate  (cytosol)
   Genes: WP_026478229.1 or WP_051569369.1

54. Phosphopentomutase, EC 5.4.2, 5.4.2.2, 5.4.2.7
   Alpha-D-Ribose 1-phosphate ⇌ Alpha-D-Ribose 5-phosphate  (cytosol)
   Genes: WP_034327473.1

55. Phosphopentomutase 2 (deoxyribose), EC 5.4.2.7
   2-Deoxy-D-ribose 1-phosphate ⇌ 2-Deoxy-D-ribose 5-phosphate  (cytosol)
   Genes: WP_034327473.1

56. Deoxyribose-phosphate aldolase, EC 4.1.2.4
   2-Deoxy-D-ribose 5-phosphate → Acetaldehyde + Glyceraldehyde 3-phosphate  (cytosol)
   Genes: WP_034328481.1

57. Ribokinase, EC 2.7.1.15
   ATP + D-Ribose → ADP + H+ + Alpha-D-Ribose 5-phosphate  (cytosol)
   Genes: WP_026477447.1

58. Trehalose-6-phosphate hydrolase, EC 3.2.1.93
   H2O + Alpha,alpha'-Trehalose 6-phosphate → D-Glucose 6-phosphate + D-Glucose  (cytosol)
   Genes: WP_026475773.1

59. UDPglucose 4-epimerase, EC 5.1.3.2
   UDPglucose ⇌ UDPgalactose  (cytosol)
   Genes: WP_026478016.1 or WP_026478486.1 or WP_026478711.1

60. Amylomaltase (maltotriose), EC 2.4.1.25
   Maltose + Maltotriose → D-Glucose + Maltotetraose  (cytosol)
   Genes: WP_026477537.1

61. Amylomaltase (maltotetraose), EC 2.4.1.25
   Maltose + Maltotetraose → D-Glucose + Maltopentaose  (cytosol)
   Genes: WP_026477537.1

62. Amylomaltase (maltopentaose), EC 2.4.1.25
   Maltose + Maltopentaose → D-Glucose + Maltohexaose  (cytosol)
   Genes: WP_026477537.1

63. Amylomaltase (maltohexaose), EC 2.4.1.25
   Maltose + Maltohexaose → D-Glucose + Maltoheptaose  (cytosol)
   Genes: WP_026477537.1

64. Maltodextrin phosphorylase (maltoheptaose), EC 2.4.1.1
   Maltoheptaose + Phosphate ⇌ D-Glucose 1-phosphate + Maltohexaose  (cytosol)

65. Maltodextrin phosphorylase (maltopentaose), EC 2.4.1.1
   Maltopentaose + Phosphate ⇌ D-Glucose 1-phosphate + Maltotetraose  (cytosol)

66. Maltodextrin phosphorylase (maltohexaose), EC 2.4.1.1
   Maltohexaose + Phosphate ⇌ D-Glucose 1-phosphate + Maltopentaose  (cytosol)

67. Maltodextrin glucosidase (maltotetraose)
   H2O + Maltotetraose → D-Glucose + Maltotriose  (cytosol)
   Genes: WP_026477535.1

68. Maltodextrin glucosidase (maltotriose), EC 3.2.1.20
   H2O + Maltotriose → D-Glucose + Maltose  (cytosol)
   Genes: WP_026477535.1

Genes: WP_051569409.1, WP_026478685.1, WP_026477192.1, WP_026477193.1, WP_026478682.1, WP_026476482.1, WP_026478431.1, WP_026477537.1, WP_026476683.1, WP_034328451.1, WP_026476167.1, WP_034327942.1, WP_026476532.1, WP_026477420.1, WP_051569163.1, WP_051569367.1, WP_051569416.1, WP_084281134.1, WP_084281433.1, WP_084281435.1, WP_084281451.1, WP_084281512.1, WP_026478426.1, WP_026478427.1, WP_034328481.1, WP_026477876.1, WP_026477763.1, WP_026476395.1, WP_026478681.1, WP_026476652.1, WP_026478824.1, WP_026476524.1, WP_026477390.1, WP_026477348.1, WP_026477535.1, WP_034327959.1, WP_026476984.1, WP_026476985.1, WP_026477347.1, WP_026477994.1, WP_034328495.1, WP_026476464.1, WP_026476725.1, WP_026476974.1, WP_026478439.1, WP_051569281.1, WP_084281235.1, WP_026476493.1, WP_026478337.1, WP_026478229.1, WP_051569369.1, WP_026476490.1, WP_026476491.1, WP_026478472.1, WP_026478475.1, WP_026475961.1, WP_034327951.1, WP_034327473.1, WP_026477447.1, WP_034328032.1, WP_026478430.1, WP_026475773.1, WP_026478016.1, WP_026478486.1, WP_026478711.1

Subsystem: Alternate Carbon Metabolism